A KEGG organism pathway
Organism: Mycolicibacter terrae (Prokaryotes > Bacteria > Actinomycetota > Mycolicibacter) (part 3 of 8)
Projected from a reference pathway through KEGG orthologs, so not all of it need apply to this organism.

## Reaction sequence 24
3. L-Aspartate 4-semialdehyde <=> L-2,4-Diaminobutanoate. L-Glutamate + L-Aspartate 4-semialdehyde <=> 2-Oxoglutarate + L-2,4-Diaminobutanoate (R06977, EC 2.6.1.76). Catalysed by diaminobutyrate-2-oxoglutarate transaminase: argD_2 (4434518_02646).
4. L-2,4-Diaminobutanoate <=> N(gamma)-Acetyldiaminobutyrate. L-2,4-Diaminobutanoate + Acetyl-CoA <=> N(gamma)-Acetyldiaminobutyrate + CoA (R06978, EC 2.3.1.178). Catalysed by L-2,4-diaminobutyric acid acetyltransferase: ectA (4434518_02645).
5. N(gamma)-Acetyldiaminobutyrate <=> Ectoine. N(gamma)-Acetyldiaminobutyrate <=> H2O + Ectoine (R06979, EC 4.2.1.108). Catalysed by L-ectoine synthase: ectC (4434518_02647).

## Reaction sequence 25
1. L-Aspartate <=> Iminoaspartate. L-Aspartate + Oxygen <=> Iminoaspartate + Hydrogen peroxide (R00481, EC 1.4.3.16). Catalysed by L-aspartate oxidase: nadB (4434518_02072).
2. Iminoaspartate <=> Quinolinate. Quinolinate + 2 H2O + Orthophosphate <=> Iminoaspartate + Glycerone phosphate (R04292, EC 2.5.1.72). Catalysed by quinolinate synthase: nadA (4434518_02073).
3. Quinolinate <=> Nicotinate D-ribonucleotide. Nicotinate D-ribonucleotide + Diphosphate + CO2 <=> Quinolinate + 5-Phospho-alpha-D-ribose 1-diphosphate (R03348, EC 2.4.2.19). Catalysed by nicotinate-nucleotide pyrophosphorylase (carboxylating): nadC (4434518_02071).
4. Nicotinate D-ribonucleotide <=> Deamino-NAD+. ATP + Nicotinate D-ribonucleotide <=> Diphosphate + Deamino-NAD+ (R03005, EC 2.7.7.18). Catalysed by nicotinate-nucleotide adenylyltransferase: nadD (4434518_01383).
5. Deamino-NAD+ <=> NAD+. ATP + Deamino-NAD+ + L-Glutamine + H2O <=> AMP + Diphosphate + NAD+ + L-Glutamate (R00257, EC 6.3.5.1). Catalysed by NAD+ synthase (glutamine-hydrolysing): nadE (4434518_01371).

## Reaction sequence 26
1. L-Valine <=> 3-Methyl-2-oxobutanoic acid. Reaction R01214 (ilvE), as in step 5 of reaction sequence 6.
2. 3-Methyl-2-oxobutanoic acid <=> 2-Dehydropantoate. 5,10-Methylenetetrahydrofolate + 3-Methyl-2-oxobutanoic acid + H2O <=> Tetrahydrofolate + 2-Dehydropantoate (R01226, EC 2.1.2.11). Catalysed by 3-methyl-2-oxobutanoate hydroxymethyltransferase: panB (4434518_01591).
3. 2-Dehydropantoate <=> (R)-Pantoate. (R)-Pantoate + NADP+ <=> 2-Dehydropantoate + NADPH + H+ (R02472, EC 1.1.1.169). Catalysed by 2-dehydropantoate 2-reductase: panE (4434518_01302).
4. New starting compound: L-Aspartate <=> beta-Alanine. L-Aspartate <=> beta-Alanine + CO2 (R00489, EC 4.1.1.11, 4.1.1.15). Catalysed by aspartate 1-decarboxylase: panD (4434518_03764); glutamate decarboxylase: gadB_2 (4434518_03229).
5. (R)-Pantoate + beta-Alanine <=> Pantothenate. ATP + (R)-Pantoate + beta-Alanine <=> AMP + Diphosphate + Pantothenate (R02473, EC 6.3.2.1). Catalysed by pantoate--beta-alanine ligase: panC (4434518_03765).

## Reaction sequence 27
1. Pantothenate <=> D-4'-Phosphopantothenate. ATP + Pantothenate <=> ADP + D-4'-Phosphopantothenate (R03018, EC 2.7.1.33). Catalysed by type I pantothenate kinase: coaA (4434518_01021); type III pantothenate kinase: coaX (4434518_03763).
2. D-4'-Phosphopantothenate <=> (R)-4'-Phosphopantothenoyl-L-cysteine. CTP + D-4'-Phosphopantothenate + L-Cysteine <=> CMP + Diphosphate + (R)-4'-Phosphopantothenoyl-L-cysteine (R04231, EC 6.3.2.5). Catalysed by phosphopantothenoylcysteine decarboxylase / phosphopantothenate---cysteine ligase: dfp (4434518_02223).
3. (R)-4'-Phosphopantothenoyl-L-cysteine <=> Pantetheine 4'-phosphate. (R)-4'-Phosphopantothenoyl-L-cysteine <=> Pantetheine 4'-phosphate + CO2 (R03269, EC 4.1.1.36). Catalysed by phosphopantothenoylcysteine decarboxylase / phosphopantothenate---cysteine ligase: dfp.
4. Pantetheine 4'-phosphate <=> Dephospho-CoA. ATP + Pantetheine 4'-phosphate <=> Diphosphate + Dephospho-CoA (R03035, EC 2.7.7.3). Catalysed by pantetheine-phosphate adenylyltransferase: coaD (4434518_02614).
5. Dephospho-CoA <=> CoA. ATP + Dephospho-CoA <=> ADP + CoA (R00130, EC 2.7.1.24). Catalysed by dephospho-CoA kinase: coaE (4434518_01750).

## Reaction sequence 28
1. Pimeloyl-[acyl-carrier protein] <=> 8-Amino-7-oxononanoate. Pimeloyl-[acyl-carrier protein] + L-Alanine <=> 8-Amino-7-oxononanoate + Acyl-carrier protein + CO2 (R10124, EC 2.3.1.47). Catalysed by 8-amino-7-oxononanoate synthase: bioF1 (4434518_02082).
2. New starting compound: Pimeloyl-CoA <=> 8-Amino-7-oxononanoate. Pimeloyl-CoA + L-Alanine <=> 8-Amino-7-oxononanoate + CoA + CO2 (R03210, EC 2.3.1.47). Catalysed by 8-amino-7-oxononanoate synthase: bioF1.
3. 8-Amino-7-oxononanoate <=> 7,8-Diaminononanoate. S-Adenosyl-L-methionine + 8-Amino-7-oxononanoate <=> S-Adenosyl-4-methylthio-2-oxobutanoate + 7,8-Diaminononanoate (R03231, EC 2.6.1.62). Catalysed by adenosylmethionine---8-amino-7-oxononanoate aminotransferase: bioA (4434518_02083).
4. 7,8-Diaminononanoate <=> Dethiobiotin. ATP + 7,8-Diaminononanoate + CO2 <=> ADP + Orthophosphate + Dethiobiotin (R03182, EC 6.3.3.3). Catalysed by dethiobiotin synthetase: bioD (4434518_02081).
5. Dethiobiotin <=> Biotin. Dethiobiotin + Sulfur donor + 2 S-Adenosyl-L-methionine + 2 e- + 2 H+ <=> Biotin + 2 L-Methionine + 2 5'-Deoxyadenosine (R01078, EC 2.8.1.6). Catalysed by biotin synthase: bioB (4434518_02078).

## Reaction sequence 29
1. Acetyl-CoA <=> Malonyl-CoA. ATP + Acetyl-CoA + HCO3- <=> ADP + Orthophosphate + Malonyl-CoA (R00742, EC 6.4.1.2). Catalysed by acetyl-CoA carboxylase biotin carboxyl carrier protein: 4434518_02864; acetyl-CoA/propionyl-CoA/long-chain acyl-CoA carboxylase, biotin carboxylase, biotin carboxyl carrier protein: accC; acetyl-CoA/propionyl-CoA carboxylase carboxyl transferase subunit: accD6 (4434518_01561).
2. Malonyl-CoA <=> Malonyl-[acyl-carrier protein]. Malonyl-CoA + Acyl-carrier protein <=> CoA + Malonyl-[acyl-carrier protein] (R01626, EC 2.3.1.39, 2.3.1.-). Catalysed by [acyl-carrier-protein] S-malonyltransferase: fabD (4434518_01565); fatty acid synthase, bacteria type: fas.
3. From the substrate of step 1: Acetyl-CoA <=> Acetyl-[acyl-carrier protein]. Acetyl-CoA + Acyl-carrier protein <=> CoA + Acetyl-[acyl-carrier protein] (R01624, EC 2.3.1.-). Catalysed by fatty acid synthase, bacteria type: fas.
4. Acetyl-[acyl-carrier protein] + Malonyl-[acyl-carrier protein] <=> Acetoacetyl-[acp]. Reaction R04355 (fas), as in step 1 of reaction sequence 1.
Alternative to steps 3-4: Acetyl-CoA + Malonyl-[acyl-carrier protein] <=> Acetoacetyl-[acp]. Acetyl-CoA + Malonyl-[acyl-carrier protein] <=> Acetoacetyl-[acp] + CoA + CO2 (R10707, EC 2.3.1.180). Catalysed by 3-oxoacyl-[acyl-carrier-protein] synthase III: fabH (4434518_03289).

## Reaction sequence 30
1. L-Glutamate + L-Cysteine <=> gamma-L-Glutamyl-L-cysteine. ATP + L-Glutamate + L-Cysteine <=> ADP + Orthophosphate + gamma-L-Glutamyl-L-cysteine (R00894, EC 6.3.2.2). Catalysed by glutamate---cysteine ligase: gshA (4434518_03931); glutamate---cysteine ligase / carboxylate-amine ligase: ybdK (4434518_00409).
2. New starting compound: L-Histidine <=> Hercynine. L-Histidine + 3 S-Adenosyl-L-methionine + H+ <=> Hercynine + 3 S-Adenosyl-L-homocysteine (R01169, EC 2.1.1.44). Catalysed by L-histidine Nalpha-methyltransferase: egtD (4434518_03928).
3. gamma-L-Glutamyl-L-cysteine + Hercynine <=> gamma-L-Glutamyl-S-(hercyn-2-yl)-L-cysteine S-oxide. Hercynine + gamma-L-Glutamyl-L-cysteine + Oxygen <=> gamma-L-Glutamyl-S-(hercyn-2-yl)-L-cysteine S-oxide + H2O (R11013, EC 1.14.99.50). Catalysed by gamma-glutamyl hercynylcysteine S-oxide synthase: egtB (4434518_03930).
4. gamma-L-Glutamyl-S-(hercyn-2-yl)-L-cysteine S-oxide <=> S-(Hercyn-2-yl)-L-cysteine S-oxide. gamma-L-Glutamyl-S-(hercyn-2-yl)-L-cysteine S-oxide + H2O <=> S-(Hercyn-2-yl)-L-cysteine S-oxide + L-Glutamate (R11021, EC 3.5.1.118). Catalysed by gamma-glutamyl hercynylcysteine S-oxide hydrolase: egtC_2 (4434518_03929).
5. S-(Hercyn-2-yl)-L-cysteine S-oxide <=> Ergothioneine. S-(Hercyn-2-yl)-L-cysteine S-oxide + Reduced acceptor <=> Ergothioneine + Pyruvate + Ammonia + Acceptor (R11023, EC 4.4.1.36). Catalysed by hercynylcysteine S-oxide lyase: csdB (4434518_03927).

## Reaction sequence 31
1. Decaprenol phosphate + UDP-N-acetyl-D-glucosamine <=> GlcNAc-pyrophosphoryldecaprenol. UDP-N-acetyl-D-glucosamine + Decaprenol phosphate <=> UMP + GlcNAc-pyrophosphoryldecaprenol (R12075, EC 2.7.8.35). Catalysed by UDP-GlcNAc:undecaprenyl-phosphate/decaprenyl-phosphate GlcNAc-1-phosphate transferase: rfe (4434518_01224).
2. GlcNAc-pyrophosphoryldecaprenol + dTDP-L-rhamnose <=> Rhamnosyl-N-acetyl-glucosaminyl-decaprenyl diphosphate. dTDP-L-rhamnose + GlcNAc-pyrophosphoryldecaprenol <=> dTDP + Rhamnosyl-N-acetyl-glucosaminyl-decaprenyl diphosphate (R12077, EC 2.4.1.289). Catalysed by N-acetylglucosaminyl-diphospho-decaprenol L-rhamnosyltransferase: wbbL1 (4434518_03002).
3. Rhamnosyl-N-acetyl-glucosaminyl-decaprenyl diphosphate + UDP-alpha-D-galactofuranose <=> Glycolipid 3. UDP-alpha-D-galactofuranose + Rhamnosyl-N-acetyl-glucosaminyl-decaprenyl diphosphate <=> UDP + Glycolipid 3 (R12078, EC 2.4.1.287). Catalysed by rhamnopyranosyl-N-acetylglucosaminyl-diphospho-decaprenol beta-1,3/1,4-galactofuranosyltransferase: glfT1 (4434518_04024).
4. Glycolipid 3 <=> Glycolipid 4. UDP-alpha-D-galactofuranose + Glycolipid 3 <=> UDP + Glycolipid 4 (R12079, EC 2.4.1.287). Catalysed by rhamnopyranosyl-N-acetylglucosaminyl-diphospho-decaprenol beta-1,3/1,4-galactofuranosyltransferase: glfT1.
5. Glycolipid 4 <=> Glycolipid 5. UDP-alpha-D-galactofuranose + Glycolipid 4 <=> UDP + Glycolipid 5 (R12080, EC 2.4.1.288). Catalysed by galactofuranosylgalactofuranosylrhamnosyl-N-acetylglucosaminyl-diphospho-decaprenol beta-1,5/1,6-galactofuranosyltransferase: glfT (4434518_04065).

## Reaction sequence 32
1. L-Glutamate <=> 4-Aminobutanoate. L-Glutamate <=> 4-Aminobutanoate + CO2 (R00261, EC 4.1.1.15). Catalysed by glutamate decarboxylase: gadB_2.
2. 4-Aminobutanoate <=> Succinate semialdehyde. 4-Aminobutanoate + 2-Oxoglutarate <=> Succinate semialdehyde + L-Glutamate (R01648, EC 2.6.1.19). Catalysed by 4-aminobutyrate aminotransferase / (S)-3-amino-2-methylpropionate transaminase / 5-aminovalerate transaminase: gabT (4434518_02309).
3. Succinate semialdehyde <=> Succinate. Succinate semialdehyde + NAD+ + H2O <=> Succinate + NADH + H+ (R00713, EC 1.2.1.16). Catalysed by succinate-semialdehyde dehydrogenase / glutarate-semialdehyde dehydrogenase: gabD1 (4434518_00202), gabD2 (4434518_03620). Alternatively: Succinate semialdehyde + NADP+ + H2O <=> Succinate + NADPH + H+ (R00714, EC 1.2.1.16, 1.2.1.79). Catalysed by succinate-semialdehyde dehydrogenase / glutarate-semialdehyde dehydrogenase: gabD1, gabD2.

## Reaction sequence 33
1. IMP <=> N6-(1,2-Dicarboxyethyl)-AMP. GTP + IMP + L-Aspartate <=> GDP + Orthophosphate + N6-(1,2-Dicarboxyethyl)-AMP (R01135, EC 6.3.4.4). Catalysed by adenylosuccinate synthase: purA (4434518_00354).
2. N6-(1,2-Dicarboxyethyl)-AMP <=> AMP. N6-(1,2-Dicarboxyethyl)-AMP <=> Fumarate + AMP (R01083, EC 4.3.2.2). Catalysed by adenylosuccinate lyase: purB.
3. AMP <=> ADP. ATP + AMP <=> 2 ADP (R00127, EC 2.7.4.3). Catalysed by adenylate kinase: adk (4434518_03293).
4. ADP <=> ATP. ATP + NDP <=> ADP + Nucleoside triphosphate (R00331, EC 2.7.4.6). Catalysed by nucleoside-diphosphate kinase: ndk.

## Reaction sequence 34
1. Sulfate <=> Adenylyl sulfate. ATP + Sulfate <=> Diphosphate + Adenylyl sulfate (R00529, EC 2.7.7.4). Catalysed by bifunctional enzyme CysN/CysC: cysN (4434518_01201); sulfate adenylyltransferase subunit 2: cysD (4434518_01200).
2. Adenylyl sulfate <=> 3'-Phosphoadenylyl sulfate. ATP + Adenylyl sulfate <=> ADP + 3'-Phosphoadenylyl sulfate (R00509, EC 2.7.1.25). Catalysed by bifunctional enzyme CysN/CysC: cysN.
3. 3'-Phosphoadenylyl sulfate <=> Sulfite. Thioredoxin + 3'-Phosphoadenylyl sulfate <=> Thioredoxin disulfide + Sulfite + Adenosine 3',5'-bisphosphate (R02021, EC 1.8.4.8). Catalysed by phosphoadenosine phosphosulfate reductase: cysH (4434518_01414).
4. Sulfite <=> Hydrogen sulfide. Hydrogen sulfide + 6 Oxidized ferredoxin + 3 H2O <=> Sulfite + 6 Reduced ferredoxin + 6 H+ (R00859, EC 1.8.7.1). Catalysed by sulfite reductase (ferredoxin): nirA_2 (4434518_01415).

## Reaction sequence 35
1. Glycine + Lipoylprotein <=> [Protein]-S8-aminomethyldihydrolipoyllysine + CO2 (R03425, EC 1.4.4.2). Catalysed by glycine cleavage system P protein (glycine dehydrogenase): gcvB (4434518_01877).
2. [Protein]-S8-aminomethyldihydrolipoyllysine + Tetrahydrofolate <=> Dihydrolipoylprotein + 5,10-Methylenetetrahydrofolate + Ammonia (R04125, EC 2.1.2.10). Catalysed by glycine cleavage system T protein (aminomethyltransferase): gcvT_1 (4434518_01618).
3. Dihydrolipoylprotein <=> Lipoylprotein. Dihydrolipoylprotein + NAD+ <=> Lipoylprotein + NADH + H+ (R03815, EC 1.8.1.4). Catalysed by dihydrolipoyl dehydrogenase: lpd.
4. From the substrate of step 2: Glycine + Tetrahydrofolate <=> Ammonia + 5,10-Methylenetetrahydrofolate. Glycine + Tetrahydrofolate + NAD+ <=> 5,10-Methylenetetrahydrofolate + Ammonia + CO2 + NADH + H+ (R01221, EC 1.4.1.27). Catalysed by glycine cleavage system P protein (glycine dehydrogenase): gcvB; dihydrolipoyl dehydrogenase: lpd; glycine cleavage system T protein (aminomethyltransferase): gcvT_1; glycine cleavage system H protein: gcvH (4434518_01872).

## Reaction sequence 36
1. D-Galactose <=> alpha-D-Galactose (R10619, EC 5.1.3.3). Catalysed by aldose 1-epimerase: 4434518_00333.
2. alpha-D-Galactose <=> alpha-D-Galactose 1-phosphate. ATP + alpha-D-Galactose <=> ADP + alpha-D-Galactose 1-phosphate (R01092, EC 2.7.1.6). Catalysed by galactokinase: galK (4434518_00567).
3. alpha-D-Galactose 1-phosphate + UDP-glucose <=> UDP-alpha-D-galactose + D-Glucose 1-phosphate. UDP-glucose + alpha-D-Galactose 1-phosphate <=> D-Glucose 1-phosphate + UDP-alpha-D-galactose (R00955, EC 2.7.7.12). Catalysed by UDPglucose--hexose-1-phosphate uridylyltransferase: galT (4434518_00566).
4. UDP-alpha-D-galactose <=> UDP-glucose. UDP-glucose <=> UDP-alpha-D-galactose (R00291, EC 5.1.3.2). Catalysed by UDP-glucose 4-epimerase: galE2 (4434518_00491), galE1 (4434518_03793).

## Reaction sequence 37
1. 3-Methyl-2-oxobutanoic acid + Acetyl-CoA <=> alpha-Isopropylmalate. alpha-Isopropylmalate + CoA <=> Acetyl-CoA + 3-Methyl-2-oxobutanoic acid + H2O (R01213, EC 2.3.3.13). Catalysed by 2-isopropylmalate synthase: leuA_2 (4434518_03940).
2. alpha-Isopropylmalate => (2R,3S)-3-Isopropylmalate. alpha-Isopropylmalate <=> 2-Isopropylmaleate + H2O (R03968, EC 4.2.1.33). Catalysed by 3-isopropylmalate/(R)-2-methylmalate dehydratase large subunit: leuC (4434518_02637); 3-isopropylmalate/(R)-2-methylmalate dehydratase small subunit: leuD (4434518_02636). Then: (2R,3S)-3-Isopropylmalate <=> 2-Isopropylmaleate + H2O (R04001, EC 4.2.1.33). Catalysed by 3-isopropylmalate/(R)-2-methylmalate dehydratase large subunit: leuC; 3-isopropylmalate/(R)-2-methylmalate dehydratase small subunit: leuD.
3. (2R,3S)-3-Isopropylmalate <=> 4-Methyl-2-oxopentanoate. (2R,3S)-3-Isopropylmalate + NAD+ <=> (2S)-2-Isopropyl-3-oxosuccinate + NADH + H+ (R04426, EC 1.1.1.85). Catalysed by 3-isopropylmalate dehydrogenase: leuB (4434518_02667). Then: 4-Methyl-2-oxopentanoate + CO2 <=> (2S)-2-Isopropyl-3-oxosuccinate (R01652). Non-enzymatic.

## Reaction sequence 38
1. D-Glucose 1-phosphate <=> dTDP-glucose. dTTP + D-Glucose 1-phosphate <=> Diphosphate + dTDP-glucose (R02328, EC 2.7.7.24). Catalysed by glucose-1-phosphate thymidylyltransferase: rmlA (4434518_00310).
2. dTDP-glucose <=> dTDP-4-oxo-6-deoxy-D-glucose. dTDP-glucose <=> dTDP-4-oxo-6-deoxy-D-glucose + H2O (R06513, EC 4.2.1.46). Catalysed by dTDP-glucose 4,6-dehydratase: rmlB (4434518_03273).
3. dTDP-4-oxo-6-deoxy-D-glucose <=> dTDP-4-dehydro-beta-L-rhamnose (R06514, EC 5.1.3.13). Catalysed by dTDP-4-dehydrorhamnose 3,5-epimerase: rmlC (4434518_03274).
4. dTDP-4-dehydro-beta-L-rhamnose <=> dTDP-L-rhamnose. dTDP-L-rhamnose + NADP+ <=> dTDP-4-dehydro-beta-L-rhamnose + NADPH + H+ (R02777, EC 1.1.1.133). Catalysed by dTDP-4-dehydrorhamnose reductase: rmlD (4434518_03003).

## Reaction sequence 39 (genes listed for only part of it)
1. D-Glucose 1-phosphate <=> UDP-glucose. UTP + D-Glucose 1-phosphate <=> Diphosphate + UDP-glucose (R00289, EC 2.7.7.9). Catalysed by UTP--glucose-1-phosphate uridylyltransferase: gtaB (4434518_00911).
2. UDP-glucose <=> Amylose. UDP-glucose + Amylose <=> UDP + Amylose (R00292, EC 2.4.1.11). Catalysed by glycogen synthase: 4434518_02704.
3. From the substrate of step 1: D-Glucose 1-phosphate <=> ADP-glucose. ATP + D-Glucose 1-phosphate <=> Diphosphate + ADP-glucose (R00948, EC 2.7.7.27). Catalysed by glucose-1-phosphate adenylyltransferase: glgC (4434518_01136).
4. ADP-glucose <=> Amylose. Reaction R02421. No gene is listed for this step.
5. Amylose <=> Starch (R02110, EC 2.4.1.18). Catalysed by 1,4-alpha-glucan branching enzyme: glgB_1 (4434518_01251), glgB_2 (4434518_03739); 1,4-alpha-glucan branching enzyme: 4434518_02703.

## Reaction sequence 40
1. Octanoyl-[acp] <=> [Lipoyl-carrier protein E2]-N6-octanoyl-L-lysine. Octanoyl-[acp] + Lipoyl-carrier protein E2 <=> [Lipoyl-carrier protein E2]-N6-octanoyl-L-lysine + Acyl-carrier protein (R12427, EC 2.3.1.181). Catalysed by lipoyl(octanoyl) transferase: lipB (4434518_01612).
2. [Lipoyl-carrier protein E2]-N6-octanoyl-L-lysine <=> Enzyme N6-(dihydrolipoyl)lysine. [Lipoyl-carrier protein E2]-N6-octanoyl-L-lysine + [Fe-S] cluster scaffold protein carrying a [4Fe-4S]2+ cluster + 2 S-Adenosyl-L-methionine + 2 Reduced [2Fe-2S] ferredoxin + 8 H+ <=> Enzyme N6-(dihydrolipoyl)lysine + [Fe-S] cluster scaffold protein + 2 Hydrogen sulfide + 4 Fe2+ + 2 L-Methionine + 2 5'-Deoxyadenosine + 2 Oxidized [2Fe-2S] ferredoxin (R12423, EC 2.8.1.8). Catalysed by lipoyl synthase: lipA (4434518_01611).
3. From the substrate of step 1: Octanoyl-[acp] <=> [Glycine cleavage system H]-N6-octanoyl-L-lysine. Octanoyl-[acp] + Glycine cleavage system H <=> [Glycine cleavage system H]-N6-octanoyl-L-lysine + Acyl-carrier protein (R12428, EC 2.3.1.181). Catalysed by lipoyl(octanoyl) transferase: lipB.
4. [Glycine cleavage system H]-N6-octanoyl-L-lysine <=> Dihydrolipoylprotein. [Glycine cleavage system H]-N6-octanoyl-L-lysine + [Fe-S] cluster scaffold protein carrying a [4Fe-4S]2+ cluster + 2 S-Adenosyl-L-methionine + 2 Reduced [2Fe-2S] ferredoxin + 8 H+ <=> Dihydrolipoylprotein + [Fe-S] cluster scaffold protein + 2 Hydrogen sulfide + 4 Fe2+ + 2 L-Methionine + 2 5'-Deoxyadenosine + 2 Oxidized [2Fe-2S] ferredoxin (R12424, EC 2.8.1.8). Catalysed by lipoyl synthase: lipA.

## Reaction sequence 41
1. 3-Phospho-D-glycerate <=> 3-Phosphonooxypyruvate. 3-Phospho-D-glycerate + NAD+ <=> 3-Phosphonooxypyruvate + NADH + H+ (R01513, EC 1.1.1.95). Catalysed by D-3-phosphoglycerate dehydrogenase / 2-oxoglutarate reductase: serA1 (4434518_02668).
2. 3-Phosphonooxypyruvate <=> O-Phospho-L-serine. O-Phospho-L-serine + 2-Oxoglutarate <=> 3-Phosphonooxypyruvate + L-Glutamate (R04173, EC 2.6.1.52). Catalysed by phosphoserine aminotransferase: serC (4434518_00769).
3. O-Phospho-L-serine <=> L-Serine. O-Phospho-L-serine + H2O <=> L-Serine + Orthophosphate (R00582, EC 3.1.3.3). Catalysed by phosphoserine phosphatase: serB2 (4434518_02728).

## Reaction sequence 42
1. L-Glutamate <=> L-Glutamyl 5-phosphate. ATP + L-Glutamate <=> ADP + L-Glutamyl 5-phosphate (R00239, EC 2.7.2.11). Catalysed by glutamate 5-kinase: proB (4434518_01364).
2. L-Glutamyl 5-phosphate <=> L-Glutamate 5-semialdehyde. L-Glutamate 5-semialdehyde + Orthophosphate + NADP+ <=> L-Glutamyl 5-phosphate + NADPH + H+ (R03313, EC 1.2.1.41). Catalysed by glutamate-5-semialdehyde dehydrogenase: proA (4434518_01377).
3. L-Glutamate 5-semialdehyde <=> (S)-1-Pyrroline-5-carboxylate. L-Glutamate 5-semialdehyde <=> (S)-1-Pyrroline-5-carboxylate + H2O (R03314). Non-enzymatic.
4. (S)-1-Pyrroline-5-carboxylate <=> L-Proline. L-Proline + NADP+ <=> (S)-1-Pyrroline-5-carboxylate + NADPH + H+ (R01251, EC 1.5.1.2). Catalysed by pyrroline-5-carboxylate reductase: proC (4434518_00489).

## Reaction sequence 43
1. Propanoyl-CoA <=> (S)-Methylmalonyl-CoA. ATP + Propanoyl-CoA + HCO3- <=> ADP + Orthophosphate + (S)-Methylmalonyl-CoA (R01859, EC 6.4.1.3). Catalysed by propionyl-CoA carboxylase alpha subunit: accA2 (4434518_00897), accA1_2 (4434518_03893); acetyl-CoA/propionyl-CoA/long-chain acyl-CoA carboxylase, biotin carboxylase, biotin carboxyl carrier protein: accC; acetyl-CoA/propionyl-CoA carboxylase carboxyl transferase subunit: accD6; propionyl-CoA/long-chain acyl-CoA carboxylase carboxyl transferase subunit: accD5; acyl-CoA carboxylase epsilon subunit: 4434518_03031.
2. (S)-Methylmalonyl-CoA <=> (R)-Methylmalonyl-CoA. (R)-Methylmalonyl-CoA <=> (S)-Methylmalonyl-CoA (R02765, EC 5.1.99.1). Catalysed by methylmalonyl-CoA/ethylmalonyl-CoA epimerase: gloA_1 (4434518_01248).
3. (R)-Methylmalonyl-CoA <=> Succinyl-CoA (R00833, EC 5.4.99.2). Catalysed by methylmalonyl-CoA mutase: mutB (4434518_02142), mutA (4434518_02143); methylmalonyl-CoA mutase, N-terminal domain: scpA_1 (4434518_00697); methylmalonyl-CoA mutase, C-terminal domain: mcmA2b (4434518_00698).

## Reaction sequence 44
1. Nitrate <=> Nitrite. Nitrite + Acceptor + H2O <=> Nitrate + Reduced acceptor (R00798, EC 1.7.99.-). Catalysed by nitrate reductase / nitrite oxidoreductase, alpha subunit: narG (4434518_01099); nitrate reductase / nitrite oxidoreductase, beta subunit: narH (4434518_01100); nitrate reductase gamma subunit: narX_2 (4434518_01102). Alternatively: Nitrate + Hydroquinone <=> Nitrite + Quinone + H2O (R09497, EC 1.7.5.1). Catalysed by nitrate reductase / nitrite oxidoreductase, alpha subunit: narG; nitrate reductase / nitrite oxidoreductase, beta subunit: narH; nitrate reductase gamma subunit: narX_2.
2. Nitrite <=> Ammonia. Ammonia + 3 NAD+ + 2 H2O <=> Nitrite + 3 NADH + 3 H+ (R00787, EC 1.7.1.15). Catalysed by nitrite reductase (NADH) large subunit: nirB (4434518_00223); nitrite reductase (NADH) small subunit: nirD (4434518_00224).

## Reaction sequence 45
1. Pyruvate + Thiamin diphosphate => 2-(alpha-Hydroxyethyl)thiamine diphosphate. Pyruvate + Thiamin diphosphate <=> 2-(alpha-Hydroxyethyl)thiamine diphosphate + CO2 (R00014, EC 1.2.4.1, 2.2.1.6). Catalysed by pyruvate dehydrogenase E1 component: aceE_1 (4434518_01567), aceE_2 (4434518_02251); acetolactate synthase I/II/III large subunit: ilvG_1, ilvX, ilvB1, ilvG_2; acetolactate synthase I/III small subunit: ilvH.
2. 2-(alpha-Hydroxyethyl)thiamine diphosphate + Enzyme N6-(lipoyl)lysine <=> [Dihydrolipoyllysine-residue acetyltransferase] S-acetyldihydrolipoyllysine + Thiamin diphosphate (R03270, EC 1.2.4.1). Catalysed by pyruvate dehydrogenase E1 component: aceE_1, aceE_2.
3. [Dihydrolipoyllysine-residue acetyltransferase] S-acetyldihydrolipoyllysine => Acetyl-CoA + Enzyme N6-(dihydrolipoyl)lysine. Acetyl-CoA + Enzyme N6-(dihydrolipoyl)lysine <=> CoA + [Dihydrolipoyllysine-residue acetyltransferase] S-acetyldihydrolipoyllysine (R02569, EC 2.3.1.12). Catalysed by pyruvate dehydrogenase E2 component (dihydrolipoyllysine-residue acetyltransferase): sucB (4434518_01614).
Alternative to steps 1-3: Pyruvate <=> Acetyl-CoA. Pyruvate + CoA + NAD+ <=> Acetyl-CoA + CO2 + NADH + H+ (R00209, EC 1.2.1.104). Catalysed by pyruvate dehydrogenase E1 component: aceE_1, aceE_2; dihydrolipoyl dehydrogenase: lpd; pyruvate dehydrogenase E2 component (dihydrolipoyllysine-residue acetyltransferase): sucB. Alternatively: 2 Reduced ferredoxin + Acetyl-CoA + CO2 + 2 H+ <=> 2 Oxidized ferredoxin + Pyruvate + CoA (R01196, EC 1.2.7.11). Catalysed by 2-oxoglutarate/2-oxoacid ferredoxin oxidoreductase subunit alpha: porA; 2-oxoglutarate/2-oxoacid ferredoxin oxidoreductase subunit beta: porB.
4. Enzyme N6-(dihydrolipoyl)lysine <=> Enzyme N6-(lipoyl)lysine. Reaction R07618 (lpd), as in step 6 of reaction sequence 3.

## Reaction sequence 46
1. Phosphatidate <=> CDP-diacylglycerol. CTP + Phosphatidate <=> Diphosphate + CDP-diacylglycerol (R01799, EC 2.7.7.41). Catalysed by phosphatidate cytidylyltransferase: cdsA (4434518_02547).
2. CDP-diacylglycerol <=> Phosphatidylserine. CDP-diacylglycerol + L-Serine <=> CMP + Phosphatidylserine (R01800, EC 2.7.8.8). Catalysed by CDP-diacylglycerol---serine O-phosphatidyltransferase: pssA (4434518_00418).
3. Phosphatidylserine <=> Phosphatidylethanolamine. Phosphatidylserine <=> Phosphatidylethanolamine + CO2 (R02055, EC 4.1.1.65). Catalysed by phosphatidylserine decarboxylase: psd (4434518_00419).

## Reaction sequence 47
1. Carbamoyl phosphate + L-Ornithine <=> L-Citrulline. Carbamoyl phosphate + L-Ornithine <=> Orthophosphate + L-Citrulline (R01398, EC 2.1.3.3). Catalysed by ornithine carbamoyltransferase: argF (4434518_01780).
2. L-Citrulline + L-Aspartate <=> N-(L-Arginino)succinate. ATP + L-Citrulline + L-Aspartate <=> AMP + Diphosphate + N-(L-Arginino)succinate (R01954, EC 6.3.4.5). Catalysed by argininosuccinate synthase: argG (4434518_01782).
3. N-(L-Arginino)succinate <=> L-Arginine + Fumarate. N-(L-Arginino)succinate <=> Fumarate + L-Arginine (R01086, EC 4.3.2.1). Catalysed by argininosuccinate lyase: argH (4434518_01783).

## Reaction sequence 48
1. D-Fructose 6-phosphate <=> D-Mannose 6-phosphate. D-Mannose 6-phosphate <=> D-Fructose 6-phosphate (R00772, EC 5.3.1.8). Catalysed by mannose-6-phosphate isomerase: manA (4434518_02991).
2. D-Mannose 6-phosphate <=> D-Mannose 1-phosphate (R01818, EC 5.4.2.8). Catalysed by phosphomannomutase: manB_1 (4434518_02993), pmmB (4434518_03119).
3. D-Mannose 1-phosphate <=> GDP-mannose. GTP + D-Mannose 1-phosphate <=> Diphosphate + GDP-mannose (R00885, EC 2.7.7.13). Catalysed by mannose-1-phosphate guanylyltransferase: manB_2 (4434518_03001).

## Reaction sequence 49
1. L-Serine <=> O-Acetyl-L-serine. L-Serine + Acetyl-CoA <=> O-Acetyl-L-serine + CoA (R00586, EC 2.3.1.30). Catalysed by serine O-acetyltransferase: cysE (4434518_01583).
2. O-Acetyl-L-serine + Hydrogen sulfide <=> L-Cysteine. O-Acetyl-L-serine + Hydrogen sulfide <=> L-Cysteine + Acetate (R00897, EC 2.5.1.47). Catalysed by cysteine synthase: cysK1 (4434518_01584).

## Reaction sequence 50
1. Acetyl-CoA <=> Acetyl phosphate. Acetyl-CoA + Orthophosphate <=> CoA + Acetyl phosphate (R00230, EC 2.3.1.8). Catalysed by phosphate acetyltransferase: pta (4434518_03020).
2. Acetyl phosphate <=> Acetate. ATP + Acetate <=> ADP + Acetyl phosphate (R00315, EC 2.7.2.1). Catalysed by acetate kinase: ackA (4434518_03019).

## Reaction sequence 51 (genes listed for only part of it)
1. Acetyl-CoA <=> Malonyl-CoA. Reaction R00742 (4434518_02864, accC, accD6), as in step 1 of reaction sequence 29.
2. Malonyl-CoA + Acyl-carrier protein <=> Malonyl-[acyl-carrier protein]. Reaction R01626 (fabD, fas), as in step 2 of reaction sequence 29.
3. Long-chain acyl-CoA + Malonyl-[acyl-carrier protein] => Long-chain 3-oxoacyl-[acyl-carrier protein]. Reaction R13257. No gene is listed for this step.
4. From the product of step 2: Long-chain acyl-[acyl-carrier protein] + Malonyl-[acyl-carrier protein] => Long-chain 3-oxoacyl-[acyl-carrier protein]. Long-chain acyl-[acyl-carrier protein] + Malonyl-[acyl-carrier protein] <=> Long-chain 3-oxoacyl-[acyl-carrier protein] + CO2 + Acyl-carrier protein (R13258, EC 2.3.1.293). Catalysed by meromycolic acid 3-oxoacyl-[acyl-carrier protein] synthase I: kasA (4434518_01563).
5. Long-chain 3-oxoacyl-[acyl-carrier protein] => Long-chain (3R)-3-hydroxyacyl-[acyl-carrier protein]. Long-chain (3R)-3-hydroxyacyl-[acyl-carrier protein] + NADP+ <=> Long-chain 3-oxoacyl-[acyl-carrier protein] + NADPH + H+ (R13259, EC 1.1.1.-). Catalysed by meromycolic acid 3-oxoacyl-[acyl-carrier protein] reductase: fabG_14 (4434518_02154).
6. Long-chain (3R)-3-hydroxyacyl-[acyl-carrier protein] => Long-chain trans-2-enoyl-[acyl-carrier protein]. Long-chain (3R)-3-hydroxyacyl-[acyl-carrier protein] <=> Long-chain trans-2-enoyl-[acyl-carrier protein] + H2O (R13260, EC 4.2.1.-). Catalysed by meromycolic acid (3R)-3-hydroxyacyl-[acyl-carrier protein] dehydratase HadA: 4434518_00644; meromycolic acid (3R)-3-hydroxyacyl-[acyl-carrier protein] dehydratase HadB: 4434518_00645; meromycolic acid (3R)-3-hydroxyacyl-[acyl-carrier protein] dehydratase HadAB: 4434518_04167.
7. Long-chain trans-2-enoyl-[acyl-carrier protein] => Long-chain acyl-[acyl-carrier protein]. Long-chain acyl-[acyl-carrier protein] + NAD+ <=> Long-chain trans-2-enoyl-[acyl-carrier protein] + NADH + H+ (R13261, EC 1.3.1.118). Catalysed by meromycolic acid enoyl-[acyl-carrier protein] reductase: inhA (4434518_02153).
8. From the product of step 2: Very-long-chain acyl-[acyl-carrier protein] + Malonyl-[acyl-carrier protein] => Very-long-chain 3-oxoacyl-[acyl-carrier protein]. Very-long-chain acyl-[acyl-carrier protein] + Malonyl-[acyl-carrier protein] <=> Very-long-chain 3-oxoacyl-[acyl-carrier protein] + CO2 + Acyl-carrier protein (R13262, EC 2.3.1.293). Catalysed by meromycolic acid 3-oxoacyl-[acyl-carrier protein] synthase I: kasA.
9. Very-long-chain 3-oxoacyl-[acyl-carrier protein] => Very-long-chain (3R)-3-hydroxyacyl-[acyl-carrier protein]. Very-long-chain (3R)-3-hydroxyacyl-[acyl-carrier protein] + NADP+ <=> Very-long-chain 3-oxoacyl-[acyl-carrier protein] + NADPH + H+ (R13263, EC 1.1.1.-). Catalysed by meromycolic acid 3-oxoacyl-[acyl-carrier protein] reductase: fabG_14.
10. Very-long-chain (3R)-3-hydroxyacyl-[acyl-carrier protein] => Very-long-chain trans-2-enoyl-[acyl-carrier protein]. Very-long-chain (3R)-3-hydroxyacyl-[acyl-carrier protein] <=> Very-long-chain trans-2-enoyl-[acyl-carrier protein] + H2O (R13264, EC 4.2.1.-). Catalysed by meromycolic acid (3R)-3-hydroxyacyl-[acyl-carrier protein] dehydratase HadA: 4434518_00644; meromycolic acid (3R)-3-hydroxyacyl-[acyl-carrier protein] dehydratase HadB: 4434518_00645; meromycolic acid (3R)-3-hydroxyacyl-[acyl-carrier protein] dehydratase HadAB: 4434518_04167.
11. Very-long-chain trans-2-enoyl-[acyl-carrier protein] => Very-long-chain acyl-[acyl-carrier protein]. Very-long-chain acyl-[acyl-carrier protein] + NAD+ <=> Very-long-chain trans-2-enoyl-[acyl-carrier protein] + NADH + H+ (R13265, EC 1.3.1.118). Catalysed by meromycolic acid enoyl-[acyl-carrier protein] reductase: inhA.
12. From the product of step 2: Ultra-long-chain mono-unsaturated acyl-[acyl-carrier protein] + Malonyl-[acyl-carrier protein] <=> Ultra-long-chain mono-unsaturated 3-oxo-fatty acyl-[acyl-carrier protein]. Ultra-long-chain mono-unsaturated acyl-[acyl-carrier protein] + Malonyl-[acyl-carrier protein] <=> Ultra-long-chain mono-unsaturated 3-oxo-fatty acyl-[acyl-carrier protein] + CO2 + Acyl-carrier protein (R13266, EC 2.3.1.293). Catalysed by meromycolic acid 3-oxoacyl-[acyl-carrier protein] synthase I: kasA.

The pathway described above: Metabolic pathways - Mycolicibacter terrae
KEGG pathway mter01100
